Ubiquinone and other terpenoid-quinone biosynthesis in uncultured Eubacterium sp.
Subsystem of 165185.0 (lanl/friendlyNets), a genome-scale metabolic model of uncultured Eubacterium sp.. It holds 11 reactions and 19 genes.
The model file names no subsystems; reactions are grouped by the subsystem or pathway that their identifiers have in BiGG, VMH, KEGG or MetaCyc, so a group may be only a fragment of its pathway.

reaction | equation | compartment | EC | gene rule | PMID
L-Tyrosine:2-oxoglutarate aminotransferase | 2-Oxoglutarate + L-Tyrosine <-> L-Glutamate + p-hydroxyphenylpyruvate | cytosol | 2.6.1.1, 2.6.1.5, 2.6.1.57 | SCJ89061.1 or SCJ89611.1 or SCJ70973.1 or SCJ39437.1 or SCK01599.1 or SCJ74844.1 or SCJ89653.1 or SCJ39437.1 or SCK01599.1 or SCJ74844.1 or SCJ89653.1 or SCJ95719.1 or SCJ70273.1 or SCJ92067.1 or SCJ98459.1 or SCJ75668.1 or SCK03046.1 or SCJ39437.1 or SCJ74844.1 or SCJ89653.1 or SCJ89777.1 or SCK01599.1 or SCK02003.1 or SCJ92418.1 or SCK00390.1 or SCJ33765.1 or SCK01912.1 | -
chorismate pyruvate-lyase (4-hydroxybenzoate-forming) | Chorismate -> 4-Hydroxybenzoate + Pyruvate | cytosol | 4.1.3.40 | - | -
all-trans-octaprenyl-diphosphate:4-hydroxybenzoate 3-octaprenyltransferase | 4-Hydroxybenzoate + Farnesylfarnesylgeraniol -> 3-Octaprenyl-4-hydroxybenzoate + PPi + H+ | cytosol | 2.5.1.-, 2.5.1.39 | - | -
Chorismate hydroxymutase | Chorismate -> Isochorismate | cytosol | 5.4.4.2, 5.4.99.6 | - | -
2-succinyl-5-enolpyruvyl-6-hydroxy-3-cyclohexene-1-carboxylate synthase | Isochorismate + 2-Oxoglutarate + H+ -> CO2 + 2-Succinyl-5-enolpyruvyl-6-hydroxy-3-cyclohexene-1-carboxylate | cytosol | 2.2.1.9 | - | -
2-succinyl-6-hydroxy-2,4-cyclohexadiene-1-carboxylate synthase | 2-Succinyl-5-enolpyruvyl-6-hydroxy-3-cyclohexene-1-carboxylate -> SHCHC + Pyruvate | cytosol | 4.2.99.20 | - | -
(1R,6R)-6-hydroxy-2-succinylcyclohexa-2,4-diene-1-carboxylate hydrolyase (2-succinylbenzoate-forming) | SHCHC -> H2O + Succinylbenzoate | cytosol | 4.2.1.113 | - | -
O-Succinylbenzoate:CoA ligase (AMP-forming) | Succinylbenzoate + ATP + CoA -> PPi + AMP + H+ + Succinylbenzoyl-CoA | cytosol | 6.2.1.26 | - | -
rxn03396 | 2-Octaprenyl-6-methoxyphenol + NADPH + O2 -> H2O + NADP + H+ + 2-Octaprenyl-6-methoxy-1,4-benzoquinone | cytosol | 1.14.13.- | - | -
rxn03397_c0 | 2-Octaprenyl-6-methoxy-1,4-benzoquinone + S-Adenosyl-L-methionine -> 2-Octaprenyl-3-methyl-6-methoxy-1,4-benzoquinone + S-Adenosyl-homocysteine + H+ | cytosol | 2.1.1.201 | - | -
2-Octaprenyl-3-methyl-6-methoxy-1,4-benzoquinone ,NADPH2:oxygen oxidoreductase | NADPH + O2 + H+ + 2-Octaprenyl-3-methyl-6-methoxy-1,4-benzoquinone -> 2-Octaprenyl-3-methyl-5-hydroxy-6-methoxy-1,4-benzoquinone + H2O + NADP | cytosol | 1.14.13.- | - | -

Genes: SCJ89061.1, SCJ89611.1, SCJ70973.1, SCJ39437.1, SCK01599.1, SCJ74844.1, SCJ89653.1, SCJ95719.1, SCJ70273.1, SCJ92067.1, SCJ98459.1, SCJ75668.1, SCK03046.1, SCJ89777.1, SCK02003.1, SCJ92418.1, SCK00390.1, SCJ33765.1, SCK01912.1